KBase model GCF_001007995.1: Purine metabolism
Organism: Deinococcus soli (ex Cha et al. 2016)
56 reactions and 41 genes.
The model file names no subsystems; reactions are grouped by the subsystem or pathway that their identifiers have in BiGG, VMH, KEGG or MetaCyc, so a group may be only a fragment of its pathway.

1. ATP:adenylylsulfate 3'-phosphotransferase (rxn00361_c0), EC 2.7.1.25
   ATP + APS <-> ADP + 3-phosphoadenylylsulfate + H+  (cytosol)
   Genes: SY84_RS02660

2. guanosine-3',5'-bis(diphosphate) 3'-diphosphohydrolase (rxn00242_c0), EC 3.1.7.2
   H2O + Guanosine 3',5'-bis(diphosphate) -> PPi + GDP  (cytosol)
   Genes: SY84_RS03465

3. ATP:AMP phosphotransferase (rxn00097_c0), EC 2.7.4.3
   ATP + AMP + H+ <-> 2 ADP  (cytosol)
   Genes: SY84_RS05640

4. 1-(5-Phospho-D-ribosyl)-5-amino-4-imidazolecarboxylate carboxy-lyase (rxn02938_c0), EC 4.1.1.21
   H+ + 5'-Phosphoribosyl-4-carboxy-5-aminoimidazole -> CO2 + AIR  (cytosol)
   Genes: (SY84_RS06545 and SY84_RS06540) or SY84_RS06540 or SY84_RS06545

5. 2-(Formamido)-N1-(5-phosphoribosyl)acetamidine cyclo-ligase (ADP-forming) (rxn02937_c0), EC 6.3.3.1
   ATP + 5'-Phosphoribosylformylglycinamidine <-> ADP + Phosphate + H+ + AIR  (cytosol)
   Genes: SY84_RS02540

6. rxn04457 (rxn04457_c0)
   5-Hydroxy-2-oxo-4-ureido-2,5-dihydro-1H-imidazole-5-carboxylate -> CO2 + (R)-Allantoin  (cytosol)

7. 5-phosphoribosylamine:diphosphate phospho-alpha-D-ribosyltransferase (glutamate-amidating) (rxn00790_c0), EC 2.4.2.14
   H2O + L-Glutamine + PRPP -> PPi + L-Glutamate + H+ + 5-Phosphoribosylamine  (cytosol)
   Genes: SY84_RS10500

8. 5-Phospho-D-ribosylamine:glycine ligase (ADP-forming) (rxn02895_c0), EC 6.3.4.13
   ATP + Glycine + 5-Phosphoribosylamine -> ADP + Phosphate + H+ + GAR  (cytosol)
   Genes: SY84_RS02120

9. 10-Formyltetrahydrofolate:5'-phosphoribosylglycinamide formyltransferase (rxn03004_c0), EC 2.1.2.2
   10-Formyltetrahydrofolate + GAR <-> H+ + Tetrahydrofolate + N-Formyl-GAR  (cytosol)
   Genes: SY84_RS02180

10. 10-Formyltetrahydrofolate:5'-phosphoribosyl-5-amino-4-imidazolecarboxamide formyltransferase (rxn03137_c0), EC 2.1.2.3
   10-Formyltetrahydrofolate + AICAR <-> Tetrahydrofolate + FAICAR  (cytosol)
   Genes: SY84_RS04960

11. IMP 1,2-hydrolase (decyclizing) (rxn00832_c0), EC 2.1.2.3, 3.5.4.10
   H2O + IMP <-> FAICAR  (cytosol)
   Genes: SY84_RS04960

12. 5'-Phosphoribosylformylglycinamide:L-glutamine amido-ligase (ADP-forming) (rxn03084_c0), EC 6.3.5.3
   H2O + ATP + L-Glutamine + N-Formyl-GAR -> ADP + Phosphate + L-Glutamate + H+ + 5'-Phosphoribosylformylglycinamidine  (cytosol)
   Genes: SY84_RS10510 and SY84_RS10525 and SY84_RS10530

13. ATP:GDP phosphotransferase (rxn00237_c0), EC 2.7.4.6
   ATP + GDP <-> ADP + GTP  (cytosol)
   Genes: SY84_RS05525

14. Adenosine 5'-monophosphate phosphohydrolase (rxn00132_c0), EC 3.1.3.5
   H2O + AMP -> Phosphate + Adenosine  (cytosol)
   Genes: SY84_RS04560

15. Adenosine ribohydrolase (rxn00927_c0), EC 3.2.2.1, 3.2.2.7, 3.2.2.8
   H2O + Adenosine <-> D-Ribose + Adenine  (cytosol)
   Genes: SY84_RS03470 and SY84_RS15205

16. Xanthosine ribohydrolase (rxn01545_c0), EC 3.2.2.1, 3.2.2.8
   H2O + Xanthosine <-> D-Ribose + XAN  (cytosol)
   Genes: SY84_RS03470 and SY84_RS15205

17. Inosine ribohydrolase (rxn01299_c0), EC 3.2.2.1, 3.2.2.2, 3.2.2.8
   H2O + Inosine <-> D-Ribose + HYXN  (cytosol)
   Genes: SY84_RS03470 and SY84_RS15205

18. Guanosine ribohydrolase (rxn01226_c0), EC 3.2.2.1, 3.2.2.8
   H2O + Guanosine <-> D-Ribose + Guanine  (cytosol)
   Genes: SY84_RS03470 and SY84_RS15205

19. guanosine:phosphate alpha-D-ribosyltransferase (rxn01548_c0), EC 2.4.2.1, 2.4.2.15
   Phosphate + Guanosine <-> Guanine + Ribose 1-phosphate  (cytosol)
   Genes: SY84_RS14845 and SY84_RS03915

20. GMP:diphosphate 5-phospho-alpha-D-ribosyltransferase (rxn00915_c0), EC 2.4.2.22, 2.4.2.7, 2.4.2.8
   PRPP + Guanine -> PPi + H+ + GMP  (cytosol)
   Genes: SY84_RS02560

21. Guanosine 5'-monophosphate phosphohydrolase (rxn00913_c0), EC 3.1.3.5
   H2O + GMP -> Phosphate + Guanosine  (cytosol)
   Genes: SY84_RS04560

22. ATP:GMP phosphotransferase (rxn00239_c0), EC 2.7.4.8
   ATP + H+ + GMP <-> ADP + GDP  (cytosol)
   Genes: SY84_RS08140

23. Deoxyguanosine:orthophosphate ribosyltransferase (rxn01446_c0), EC 2.4.2.1, 2.4.2.4
   Phosphate + Deoxyguanosine <-> Guanine + deoxyribose-1-phosphate  (cytosol)
   Genes: SY84_RS14845 and SY84_RS03915

24. Deoxyadenosine:orthophosphate ribosyltransferase (rxn01859_c0), EC 2.4.2.1
   Phosphate + Deoxyadenosine <-> Adenine + deoxyribose-1-phosphate  (cytosol)
   Genes: SY84_RS14845 and SY84_RS03915

25. Adenine aminohydrolase (rxn00926_c0), EC 3.5.4.2
   H2O + H+ + Adenine -> NH3 + HYXN  (cytosol)
   Genes: SY84_RS11935

26. IMP:diphosphate phospho-D-ribosyltransferase (rxn00836_c0), EC 2.4.2.8
   PRPP + HYXN -> PPi + H+ + IMP  (cytosol)
   Genes: SY84_RS02560

27. IMP:L-aspartate ligase (GDP-forming) (rxn00838_c0), EC 6.3.4.4
   GTP + L-Aspartate + IMP -> Phosphate + GDP + 2 H+ + Adenylosuccinate  (cytosol)
   Genes: SY84_RS12655

28. N6-(1,2-dicarboxyethyl)AMP AMP-lyase (fumarate-forming) (rxn00800_c0), EC 4.3.2.2
   Adenylosuccinate <-> AMP + Fumarate  (cytosol)
   Genes: SY84_RS15015

29. 1-(5'-Phosphoribosyl)-5-amino-4-(N-succinocarboxamide)-imidazole AMP-lyase (rxn03136_c0), EC 4.3.2.2
   SAICAR <-> H+ + Fumarate + AICAR  (cytosol)
   Genes: SY84_RS15015

30. Inosine 5'-monophosphate phosphohydrolase (rxn00831_c0), EC 3.1.3.5, 3.1.3.99
   H2O + IMP -> Phosphate + Inosine  (cytosol)
   Genes: SY84_RS04560

31. inosine:phosphate alpha-D-ribosyltransferase (rxn01358_c0), EC 2.4.2.1, 2.4.2.15
   Phosphate + Inosine <-> HYXN + Ribose 1-phosphate  (cytosol)
   Genes: SY84_RS14845 and SY84_RS03915

32. Deoxyinosine:orthophosphate ribosyltransferase (rxn01985_c0), EC 2.4.2.1, 2.4.2.4
   Phosphate + Deoxyinosine <-> HYXN + deoxyribose-1-phosphate  (cytosol)
   Genes: SY84_RS14845 and SY84_RS03915

33. Adenosine:phosphate alpha-D-ribosyltransferase (rxn01138_c0), EC 2.4.2.1
   Phosphate + Adenosine <-> Adenine + Ribose 1-phosphate  (cytosol)
   Genes: SY84_RS14845 and SY84_RS03915

34. AMP:diphosphate phospho-D-ribosyltransferase (rxn00139_c0), EC 2.4.2.7, 2.4.2.8
   PRPP + Adenine -> PPi + AMP + H+  (cytosol)
   Genes: SY84_RS02630 and SY84_RS02635

35. Xanthosine:orthophosphate ribosyltransferase (rxn01649_c0), EC 2.4.2.-, 2.4.2.1
   Phosphate + Xanthosine <-> XAN + Ribose 1-phosphate  (cytosol)
   Genes: SY84_RS14845 and SY84_RS03915

36. XMP:pyrophosphate phosphoribosyltransferase (rxn01544_c0), EC 2.4.2.22, 2.4.2.8
   PRPP + XAN -> PPi + H+ + XMP  (cytosol)
   Genes: SY84_RS02560 or SY84_RS11660

37. Xanthosine-5'-phosphate:L-glutamine amido-ligase (AMP-forming) (rxn00917_c0), EC 6.3.5.2
   H2O + ATP + L-Glutamine + XMP -> PPi + AMP + L-Glutamate + 3 H+ + GMP  (cytosol)
   Genes: SY84_RS13245

38. Xanthosine 5'-phosphate phosphohydrolase (rxn01961_c0), EC 3.1.3.5
   H2O + XMP -> Phosphate + Xanthosine  (cytosol)
   Genes: SY84_RS04560

39. IMP:NAD+ oxidoreductase (rxn00834_c0), EC 1.1.1.205
   H2O + NAD + IMP <-> NADH + H+ + XMP  (cytosol)
   Genes: SY84_RS04510 and SY84_RS04630

40. 1-(5-Phosphoribosyl)-5-amino-4-carboxyimidazole:L-aspartate ligase (ADP-forming) (rxn03147_c0), EC 6.3.2.6
   ATP + L-Aspartate + 5'-Phosphoribosyl-4-carboxy-5-aminoimidazole -> ADP + Phosphate + H+ + SAICAR  (cytosol)
   Genes: SY84_RS10535

41. ATP:IDP phosphotransferase (rxn00515_c0), EC 2.7.4.6
   ATP + IDP <-> ADP + ITP  (cytosol)
   Genes: SY84_RS05525

42. ADPribose ribophosphohydrolase (rxn00775_c0), EC 3.6.1.-, 3.6.1.13, 3.6.1.21
   H2O + ADPribose -> AMP + 2 H+ + ribose-5-phosphate  (cytosol)
   Genes: SY84_RS04645 and SY84_RS03510 and SY84_RS10715 and SY84_RS11785

43. 2'-Deoxyadenosine 5'-diphosphate:oxidized-thioredoxin 2'-oxidoreductase (rxn05231_c0), EC 1.17.4.1
   ADP + trdrd -> H2O + dADP + trdox  (cytosol)
   Genes: SY84_RS15130 and SY84_RS15125 and SY84_RS15120

44. ATP:dAMP phosphotransferase (rxn01127_c0), EC 2.7.4.11, 2.7.4.3
   ATP + H+ + dAMP <-> ADP + dADP  (cytosol)
   Genes: SY84_RS05640

45. ATP:dADP phosphotransferase (rxn00839_c0), EC 2.7.4.6
   ATP + dADP <-> ADP + dATP  (cytosol)
   Genes: SY84_RS05525

46. ATP:GTP 3'-diphosphotransferase (rxn00303_c0), EC 2.7.6.5
   ATP + GTP <-> AMP + 2 H+ + Guanosine 5'-triphosphate,3'-diphosphate  (cytosol)
   Genes: SY84_RS03465

47. 2',3'-Cyclic AMP 3'-nucleotidohydrolase (rxn02521_c0), EC 3.1.4.16
   H2O + 2',3'-Cyclic AMP -> H+ + 3'-AMP  (cytosol)
   Genes: SY84_RS00160

48. 2',3'-Cyclic GMP 3'-nucleotidohydrolase (rxn03483_c0), EC 3.1.4.16
   H2O + 2',3'-Cyclic GMP -> H+ + Gp  (cytosol)
   Genes: SY84_RS00160

49. 2'-Deoxyguanosine 5'-diphosphate:oxidized-thioredoxin 2'-oxidoreductase (rxn05233_c0), EC 1.17.4.1
   GDP + trdrd -> H2O + dGDP + trdox  (cytosol)
   Genes: SY84_RS15130 and SY84_RS15120 and SY84_RS15125

50. ATP:(d)GMP phosphotransferase (rxn01509_c0), EC 2.7.4.12, 2.7.4.8
   ATP + H+ + dGMP <-> ADP + dGDP  (cytosol)
   Genes: SY84_RS08140

51. ATP:dGDP phosphotransferase (rxn01353_c0), EC 2.7.4.6
   ATP + dGDP <-> ADP + dGTP  (cytosol)
   Genes: SY84_RS05525

52. 3'-phosphoadenylyl-sulfate sulfohydrolase (rxn00359_c0), EC 3.6.1.9, 3.6.2.2
   Adenosine 3-5-bisphosphate + Sulfate + 2 H+ -> H2O + 3-phosphoadenylylsulfate  (cytosol)

53. 2'-Deoxyguanosine 5'-monophosphate phosphohydrolase (rxn01445_c0), EC 3.1.3.5
   H2O + dGMP -> Phosphate + Deoxyguanosine  (cytosol)
   Genes: SY84_RS04560

54. ATP:deoxyguanosine 5'-phosphotransferase (rxn01444_c0), EC 2.7.1.113
   ATP + Deoxyguanosine <-> ADP + H+ + dGMP  (cytosol)
   Genes: SY84_RS07530 and SY84_RS07525

55. ATP:deoxyadenosine 5'-phosphotransferase (rxn01508_c0), EC 2.7.1.76
   ATP + Deoxyadenosine <-> ADP + H+ + dAMP  (cytosol)
   Genes: SY84_RS07530 and SY84_RS07525

56. 2'-Deoxyadenosine 5'-monophosphate phosphohydrolase (rxn01507_c0), EC 3.1.3.5
   H2O + dAMP -> Phosphate + Deoxyadenosine  (cytosol)
   Genes: SY84_RS04560